Naphthalene degradation in Ligilactobacillus salivarius
Subsystem of Lactobacillus salivarius ACS-116-V-Col5a (Tjmoutinho/Lactobacillus), a genome-scale metabolic model of Ligilactobacillus salivarius. It holds 7 reactions and 5 genes.
The model file names no subsystems; reactions are grouped by the subsystem or pathway that their identifiers have in BiGG, VMH, KEGG or MetaCyc, so a group may be only a fragment of its pathway.

1. rxn04723, EC 1.2.1.-
   H2O + NAD + 3-Methylsalicylaldehyde <=> NADH + 2 H+ + 3-Methylsalicylate  (cytosol)
   Genes: 768728_._4_._peg_._599

2. (2-naphthyl)methanol:NAD+ oxidoreductase, EC 1.1.1.1
   NAD + (2-Naphthyl)methanol <=> NADH + H+ + 2-Naphthaldehyde  (cytosol)
   Genes: 768728_._4_._peg_._750 or 768728_._4_._peg_._817 or 768728_._4_._peg_._854 or 768728_._4_._peg_._966

3. rxn04737, EC 1.2.1.-
   H2O + NAD + 2-Naphthaldehyde <=> NADH + 2 H+ + 2-Naphthoic acid  (cytosol)
   Genes: 768728_._4_._peg_._599

4. salicylaldehyde:NAD+ oxidoreductase, EC 1.2.1.-, 1.2.1.65
   H2O + NAD + Salicylaldehyde <=> NADH + 2 H+ + SALC  (cytosol)
   Genes: 768728_._4_._peg_._599

5. 1-hydroxymethylnaphthalene:NAD+ oxidoreductase, EC 1.1.1.1
   NAD + 1-Naphthalenemethanol <=> NADH + H+ + 1-Naphthaldehyde  (cytosol)
   Genes: 768728_._4_._peg_._750 or 768728_._4_._peg_._817 or 768728_._4_._peg_._854 or 768728_._4_._peg_._966

6. rxn04727, EC 1.2.1.-
   H2O + NAD + 1-Naphthaldehyde <=> NADH + 2 H+ + 1-Naphthoic acid  (cytosol)
   Genes: 768728_._4_._peg_._599

7. rxn04744, EC 1.2.1.-
   H2O + NAD + 4-Hydroxymethylsalicylaldehyde <=> NADH + 2 H+ + 4-Hydroxymethylsalicylate  (cytosol)
   Genes: 768728_._4_._peg_._599

Genes: 768728_._4_._peg_._599, 768728_._4_._peg_._750, 768728_._4_._peg_._817, 768728_._4_._peg_._854, 768728_._4_._peg_._966